One subsystem of AGORA2 Escherichia coli BCE032 MS 12, a genome-scale metabolic model of Escherichia coli BCE032 MS 12, version 2.01: 27 reactions and 35 genes.

- 5 Methyltetrahydropteroyltri L glutamate + S-Adenosyl-L-homocysteine + proton ⇌ S-Adenosyl-L-methionine + Tetrahydropteroyltri L glutamate in the cytosol. Methyltransferase (EC 2.1.1.-), encoded by WP_000153907.1 or ECBCE032MS12_RS21125.
- 3 S-Adenosyl-L-methionine ⇌ 3 5-Methylthioadenosine + 4 proton + Nicotianamine in the cytosol. S-adenosyl-L-methionine:S-adenosyl-L-methionine 3-amino-3-carboxypropyltransferase, encoded by ECBCE032MS12_RS13035.
- S-Adenosyl-L-homocysteine + Water ⇌ Adenine + S-Ribosyl-L-homocysteine in the cytosol. S-adenosylhomocysteine nucleosidase reversible (EC 3.2.2.9), encoded by ECBCE032MS12_RS00890 and ECBCE032MS12_RS00890.
- S-Ribosyl-L-homocysteine → 4,5-dihydroxy-2,3-pentanedione + L-homocysteine in the cytosol. S-ribosylhomocysteine cleavage enzyme (EC 4.4.1.21), encoded by WP_001130211.1 or ECBCE032MS12_RS14610.
- L-homocysteine + L-serine → L-cystathionine + Water in the cytosol. Cystathionine Beta-Synthase (EC 4.2.1.22), encoded by 1116117.3.2584_5.peg or 1116117.3.2593_7.peg.
- L-cystathionine + Water → L-homocysteine + Ammonium + Pyruvate in the cytosol. cystathionine b-lyase (EC 4.4.1.8), encoded by ECBCE032MS12_RS16695.
- 5-Methyltetrahydrofolate + L-homocysteine → proton + L-methionine + 5,6,7,8-Tetrahydrofolate in the cytosol. Methionine Synthase (EC 2.1.1.13), encoded by 1116117.3.4415.peg.
- ATP + Water + L-methionine → S-Adenosyl-L-methionine + hydrogenphosphate + Diphosphate in the cytosol. Methionine Adenosyltransferase (EC 2.5.1.6), encoded by ECBCE032MS12_RS15920.
- Water + L-methionine → 2-Oxobutanoate + Methanethiol + Ammonium in the cytosol. methionine g lyase (EC 4.4.1.11), encoded by ECBCE032MS12_RS10430.
- Water + O-Succinyl-L-homoserine ⇌ 2-Oxobutanoate + proton + Ammonium + Succinate in the cytosol. O-succinylhomoserine lyase (elimination), reversible (EC 4.2.99.9), encoded by ECBCE032MS12_RS21680 or WP_001295694.1.
- L-cysteine + O-Succinyl-L-homoserine ⇌ L-cystathionine + proton + Succinate in the cytosol. O-succinylhomoserine lyase reversible (EC 4.2.99.9), encoded by ECBCE032MS12_RS21680 or WP_001295694.1.
- L-methionine ⇌ 2-Aminobut-2-enoate + Methanethiol in the cytosol. L-methionine methanethiol-lyase, encoded by ECBCE032MS12_RS10430.
- L-Methionine Sulfoxide + Reduced thioredoxin ⇌ Water + L-methionine + Oxidized thioredoxin in the cytosol. L-methionine-S-oxide reductase, reversible (EC 1.8.4.13, 1.8.4.14), encoded by ECBCE032MS12_RS23210.
- O-Acetyl-L-serine + Reduced thioredoxin + thiosulfate(2-) ⇌ Acetate + L-cysteine + proton + Sulfite + Oxidized thioredoxin in the cytosol. cysteine synthase (Thiosulfate) (EC 2.5.1.47), encoded by ECBCE032MS12_RS13035.
- L-cysteine + Water → Hydrogen sulfide + Ammonium + Pyruvate in the cytosol. Cysteine Desulfhydrase (EC 4.4.1.1), encoded by ECBCE032MS12_RS16695.
- O-Acetyl-L-serine + Hydrogen sulfide → Acetate + L-cysteine + proton in the cytosol. cysteine synthase (EC 2.5.1.47), encoded by 1116117.3.2584_5.peg or 1116117.3.2593_7.peg.
- O-Acetyl-L-homoserine + L-cysteine → Acetate + L-cystathionine + proton in the cytosol. O-Acetyl-L-homoserine succinate-lyase (adding cysteine) (EC 2.5.1.48), encoded by 1116117.3.4330.peg.
- 3-Sulfolactate ⇌ proton + Pyruvate + Sulfite in the cytosol. 3-sulfolactate bisulfite-lyase, encoded by ECBCE032MS12_RS08825 or WP_001397342.1.
- 3-mercaptopyruvate + Sulfite → Pyruvate + thiosulfate(2-) in the cytosol. 3-Mercaptopyruvate:Cyanide Sulfurtransferase (EC 2.8.1.2), encoded by WP_000951213.1 or ECBCE032MS12_RS04080.
- 5 Methyltetrahydropteroyltri L glutamate + L-homocysteine → L-methionine + Tetrahydropteroyltri L glutamate in the cytosol. 5 methyltetrahydropteroyltriglutamate homocysteine S methyltransferase (EC 2.1.1.14), encoded by 1116117.3.4215_18.peg.
- L-homoserine + Succinyl-CoA → Coenzyme A + O-Succinyl-L-homoserine in the cytosol. homoserine O-succinyltransferase (EC 2.3.1.46), encoded by 1116117.3.4409.peg.
- 3-Mercaptolactate + Nicotinamide adenine dinucleotide ⇌ proton + 3-mercaptopyruvate + Nicotinamide adenine dinucleotide - reduced in the cytosol. 3-Mercaptolactate:NAD+ Oxidoreductase (EC 1.1.1.27), encoded by ECBCE032MS12_RS19860.
- hydrogen cyanide + 3-mercaptopyruvate → proton + Pyruvate + thiocyanate in the cytosol. 3-Mercaptopyruvate Sulfurtransferase (EC 2.8.1.2), encoded by WP_000951213.1 or ECBCE032MS12_RS04080.
- Phosphoadenosine phosphosulfate + Reduced thioredoxin → 2 proton + adenosine 3,5-bismonophosphate(4-) + Sulfite + Oxidized thioredoxin in the cytosol. RE3009C, encoded by (unknown gene and ECBCE032MS12_RS14990) or (WP_000526503.1 or WP_000213028.1).
- Acetyl-CoA + L-serine → O-Acetyl-L-serine + Coenzyme A in the cytosol. Serine acetyltransferase (EC 2.3.1.30), encoded by 1116117.3.1220_1.peg or 1116117.3.371_4.peg or 1116117.3.3976_1.peg.
- 2-keto-4-methylthiobutyrate + L-glutamate → 2-Oxoglutarate + L-methionine in the cytosol. 2-keto-4-methylthiobutyrate transamination (EC 2.6.1.5, 2.6.1.57), encoded by ECBCE032MS12_RS03060.
- L-serine → Ammonium + Pyruvate in the cytosol. L-Serine Ammonia-Lyase Ec:4.3.1.17, encoded by WP_000624298.1 or WP_000622130.1 or ((ECBCE032MS12_RS09810 or ECBCE032MS12_RS17220 or ECBCE032MS12_RS15195) and (ECBCE032MS12_RS15195 or ECBCE032MS12_RS17220 or ECBCE032MS12_RS09810)).

Subsystem: Methionine and cysteine metabolism